Pathway: Sulfur metabolism - Stenotrophomonas maltophilia JV3
KEGG pathway buj00920
Organism: Stenotrophomonas maltophilia JV3 (Prokaryotes > Bacteria > other Gammaproteobacteria > Stenotrophomonas)
Genes are placed on KEGG's reference pathway by orthology. The organism may not use every step.
Class: Metabolism > Energy metabolism

## Reactions
Sulfite <=> Hydrogen sulfide. Hydrogen sulfide + 3 NADP+ + 3 H2O <=> Sulfite + 3 NADPH + 3 H+ (R00858, EC 1.8.1.2). Catalysed by sulfite reductase (NADPH) flavoprotein alpha-component: BurJV3_0977, BurJV3_2274, BurJV3_3668.
3-(Methylthio)propanoyl-CoA => 3-(Methylthio)acryloyl-CoA. 3-(Methylthio)propanoyl-CoA + Acceptor <=> 3-(Methylthio)acryloyl-CoA + Reduced acceptor (R11130, EC 1.3.99.41). Catalysed by 3-(methylsulfanyl)propanoyl-CoA dehydrogenase: BurJV3_2792.
Thiosulfate => Tetrathionate. 2 Thiosulfate + 2 Ferricytochrome c <=> Tetrathionate + 2 Ferrocytochrome c (R00029, EC 1.8.2.2). Catalysed by thiosulfate dehydrogenase: BurJV3_1545.
3'-Phosphoadenylyl sulfate => Adenylyl sulfate. 3'-Phosphoadenylyl sulfate + H2O <=> Adenylyl sulfate + Orthophosphate (R00508, EC 3.1.3.7). Catalysed by 3'(2'), 5'-bisphosphate nucleotidase: BurJV3_3107.
O-Succinyl-L-homoserine + Hydrogen sulfide => Succinate + L-Homocysteine. O-Succinyl-L-homoserine + Hydrogen sulfide <=> L-Homocysteine + Succinate (R01288, EC 2.5.1.48). Catalysed by cystathionine gamma-synthase: BurJV3_3078.
Thiosulfate => Sulfite. Thiosulfate + Cyanide ion <=> Sulfite + Thiocyanate (R01931, EC 2.8.1.1). Catalysed by thiosulfate/3-mercaptopyruvate sulfurtransferase: BurJV3_1310.
L-Homoserine => O-Succinyl-L-homoserine. Succinyl-CoA + L-Homoserine <=> CoA + O-Succinyl-L-homoserine (R01777, EC 2.3.1.46). Catalysed by homoserine O-acetyltransferase/O-succinyltransferase: BurJV3_2724, BurJV3_3079.
Alkanesulfonate => Sulfite. Alkanesulfonate + Reduced FMN + Oxygen <=> Aldehyde + FMN + Sulfite + H2O (R07210, EC 1.14.14.5). Catalysed by FMN reductase: BurJV3_1740, BurJV3_2082.
Methanesulfonic acid => Sulfite. Methanesulfonic acid + Reduced FMN + Oxygen <=> FMN + Sulfite + H2O + Formaldehyde (R10206, EC 1.14.14.34, 1.14.14.5). Catalysed by FMN reductase: BurJV3_1740, BurJV3_2082.

## Other genes on the map
BurJV3_2074: putative ABC transporter protein [K15553]
BurJV3_2072: ABC-type transporter, integral membrane subunit [K15554]
BurJV3_2073: Taurine-transporting ATPase [K15555; EC 7.6.2.14]
BurJV3_3239: cysteine synthase
